One subsystem of Path2Models BMID000000142402, a genome-scale metabolic model of Pseudomonas putida (strain BIRD-1): 7 reactions and 7 genes.
The model assigns no subsystems; reactions are grouped by the KEGG pathway of their KEGG reaction, so a group may be only a fragment of its pathway. Arrows are two-way because the pipeline did not curate directions.

- alpha-D-glucose 6-phosphate(2-) ⇌ alpha-D-glucose 1-phosphate(2-) in the intracellular. alpha-D-Glucose 1-phosphate 1,6-phosphomutase (EC 5.4.2.10, 5.4.2.2, 5.4.2.5, 5.4.2.6, 5.4.2.8), encoded by PPUBIRD1_2214 or PPUBIRD1_5082.
- H(+) + diphosphate(3-) + UDP-D-glucose(2-) ⇌ H(+) + UTP (3-) + alpha-D-glucose 1-phosphate(2-) in the intracellular. UTP:alpha-D-glucose-1-phosphate uridylyltransferase (EC 2.7.7.9), encoded by PPUBIRD1_1959.
- H(+) + alpha-D-glucose 6-phosphate(2-) + ADP ⇌ ATP + alpha-D-glucose in the intracellular. ATP:alpha-D-glucose 6-phosphotransferase (EC 2.7.1.1, 2.7.1.2), encoded by PPUBIRD1_1061.
- H2O + alpha-D-glucose 6-phosphate(2-) ⇌ phosphate + alpha-D-glucose in the intracellular. alpha-D-Glucose 6-phosphate phosphohydrolase (EC 3.1.3.9), encoded by PPUBIRD1_1061.
- stachyose + H2O ⇌ beta-D-fructofuranose + manninotriose in the intracellular. Stachyose fructohydrolase (EC 3.2.1.26), encoded by PPUBIRD1_2469.
- H2O + raffinose ⇌ melibiose + beta-D-fructofuranose in the intracellular. Raffinose fructohydrolase (EC 3.2.1.26), encoded by PPUBIRD1_2469.
- UDP-D-glucose(2-) ⇌ UDP-alpha-D-galactose in the intracellular. UDP-glucose 4-epimerase (EC 5.1.3.2), encoded by PPUBIRD1_0542 or PPUBIRD1_2604.

Genes: PPUBIRD1_2214, PPUBIRD1_5082, PPUBIRD1_1061, PPUBIRD1_1959, PPUBIRD1_2469, PPUBIRD1_0542, PPUBIRD1_2604

Subsystem: Galactose metabolism